Arginine and proline metabolism in Propionibacterium acnes (strain SK137)
Subsystem of Path2Models BMID000000141751, a genome-scale metabolic model of Propionibacterium acnes (strain SK137). It holds 41 reactions and 52 genes.
The model assigns no subsystems; reactions are grouped by the KEGG pathway of their KEGG reaction, so a group may be only a fragment of its pathway. Arrows are two-way because the pipeline did not curate directions.

1. L-Glutamate:ammonia ligase (ADP-forming), EC 6.3.1.2
   H(+) + L-glutamine zwitterion + ADP + phosphate ⇌ NH4(+) + ATP + L-glutamate  (intracellular)
   Genes: HMPREF0675_3731 or HMPREF0675_3740 or MetaCyc_GHRZ_723_MONOMER or MetaCyc_GHRZ_731_MONOMER

2. L-glutamate:NAD+ oxidoreductase (deaminating), EC 1.4.1.2, 1.4.1.3, 1.4.1.4
   H2O + NAD(+) + L-glutamate ⇌ H(+) + NADH(2-) + NH4(+) + 2-oxoglutarate  (intracellular)
   Genes: HMPREF0675_4368 or HMPREF0675_4580 or HMPREF0675_4196 or HMPREF0675_4197 or MetaCyc_GHRZ_1358_MONOMER

3. L-Glutamate:NADP+ oxidoreductase (deaminating), EC 1.4.1.13, 1.4.1.2, 1.4.1.3, 1.4.1.4
   H2O + NADP(+) + L-glutamate ⇌ H(+) + NH4(+) + 2-oxoglutarate + NADPH  (intracellular)
   Genes: HMPREF0675_4580 or HMPREF0675_4196 or HMPREF0675_4197 or HMPREF0675_4368 or MetaCyc_GHRZ_1186_MONOMER or MetaCyc_GHRZ_1187_MONOMER or MetaCyc_GHRZ_1567_MONOMER

4. N2-Acetyl-L-ornithine:2-oxoglutarate aminotransferase, EC 2.6.1.11
   2-oxoglutarate + N(2)-acetyl-L-ornithine zwitterion ⇌ 2-acetamido-5-oxopentanoate + L-glutamate  (intracellular)
   Genes: HMPREF0675_4392 or MetaCyc_GHRZ_1381_MONOMER

5. N-acetyl-L-glutamate-5-semialdehyde:NADP+ 5-oxidoreductase (phosphrylating), EC 1.2.1.38
   H(+) + N-acetyl-L-gamma-glutamyl phosphate(3-) + NADPH ⇌ 2-acetamido-5-oxopentanoate + NADP(+) + phosphate  (intracellular)
   Genes: HMPREF0675_4395 or MetaCyc_GHRZ_1384_MONOMER

6. (S)-1-pyrroline-5-carboxylate:NADP+ oxidoreductase, EC 1.5.1.12
   2 H2O + (S)-1-pyrroline-5-carboxylate + NADP(+) ⇌ H(+) + NADPH + L-glutamate  (intracellular)
   Genes: HMPREF0675_3686

7. (S)-1-pyrroline-5-carboxylate:NAD+ oxidoreductase, EC 1.5.1.-, 1.5.1.12
   2 H2O + (S)-1-pyrroline-5-carboxylate + NAD(+) ⇌ H(+) + NADH(2-) + L-glutamate  (intracellular)
   Genes: HMPREF0675_3686 or MetaCyc_GHRZ_678_MONOMER

8. acetyl-CoA:L-glutamate N-acetyltransferase, EC 2.1.4.1, 2.3.1.1
   H(+) + CoA + N-acetyl-L-glutamate(2-) ⇌ acetyl-CoA(4-) + L-glutamate  (intracellular)
   Genes: HMPREF0675_4394 or MetaCyc_GHRZ_1383_MONOMER

9. N2-Acetyl-L-ornithine:L-glutamate N-acetyltransferase, EC 2.3.1.35
   L-ornithinium(1+) + N-acetyl-L-glutamate(2-) ⇌ N(2)-acetyl-L-ornithine zwitterion + L-glutamate  (intracellular)
   Genes: HMPREF0675_4394

10. N2-Acetyl-L-ornithine amidohydrolase, EC 3.5.1.14, 3.5.1.16
   H2O + N(2)-acetyl-L-ornithine zwitterion ⇌ L-ornithinium(1+) + acetate  (intracellular)
   Genes: HMPREF0675_4394

11. L-Arginine:glycine amidinotransferase, EC 2.1.4.1
   L-ornithinium(1+) + guanidinoacetic acid zwitterion ⇌ glycine + L-argininium(1+)  (intracellular)
   Genes: HMPREF0675_3699

12. 2-(Nomega-L-arginino)succinate arginine-lyase (fumarate-forming), EC 4.3.2.1
   L-argininium(1+) + fumarate(2-) ⇌ (N(omega)-L-arginino)succinate(1-)  (intracellular)
   Genes: HMPREF0675_4391 or MetaCyc_GHRZ_1380_MONOMER

13. L-Citrulline:L-aspartate ligase (AMP-forming), EC 6.3.4.5
   H(+) + diphosphate(3-) + AMP + (N(omega)-L-arginino)succinate(1-) ⇌ L-citrulline zwitterion + ATP + L-aspartate(1-)  (intracellular)
   Genes: HMPREF0675_5270 or MetaCyc_GHRZ_2249_MONOMER

14. Carbamoyl-phosphate:L-ornithine carbamoyltransferase, EC 2.1.3.3
   H(+) + L-citrulline zwitterion + phosphate ⇌ L-ornithinium(1+) + carbamoyl phosphate(2-)  (intracellular)
   Genes: HMPREF0675_3645 or MetaCyc_GHRZ_2168_MONOMER or MetaCyc_GHRZ_638_MONOMER

15. L-Arginine:4-aminobutanoate amidinotransferase, EC 2.1.4.1
   L-ornithinium(1+) + 4-guanidinobutanoic acid zwitterion ⇌ 4-aminobutanoate + L-argininium(1+)  (intracellular)
   Genes: HMPREF0675_3699

16. 4-Guanidinobutanoate amidinohydrolase, EC 3.5.3.7
   urea + 4-aminobutanoate ⇌ 4-guanidinobutanoic acid zwitterion + H2O  (intracellular)
   Genes: HMPREF0675_3699

17. 4-Guanidinobutanamide amidohydrolase, EC 3.5.1.4
   H2O + 4-guanidiniumylbutanamide(1+) ⇌ 4-guanidinobutanoic acid zwitterion + NH4(+)  (intracellular)
   Genes: HMPREF0675_5120 or MetaCyc_GHRZ_2104_MONOMER

18. ATP:carbamate phosphotransferase, EC 2.7.2.2
   2 H(+) + carbamoyl phosphate(2-) + ADP ⇌ CO(2) + NH4(+) + ATP  (intracellular)
   Genes: HMPREF0675_3646 or MetaCyc_GHRZ_639_MONOMER

19. Carbon-dioxide:ammonia ligase (ADP-forming,carbamate-phosphorylating), EC 6.3.4.16
   3 H(+) + carbamoyl phosphate(2-) + 2 ADP + phosphate ⇌ CO(2) + NH4(+) + H2O + 2 ATP  (intracellular)
   Genes: HMPREF0675_3646

20. L-Arginine:oxygen 2-oxidoreductase (decarboxylating), EC 1.13.12.1
   dioxygen + L-argininium(1+) ⇌ CO(2) + H2O + 4-guanidiniumylbutanamide(1+)  (intracellular)

21. urea-1-carboxylate amidohydrolase, EC 3.5.1.54
   3 H(+) + urea-1-carboxylate + H2O ⇌ 2 CO(2) + 2 NH4(+)  (intracellular)
   Genes: MetaCyc_GHRZ_328_MONOMER

22. N-Acetylputrescine:oxygen oxidoreductase(deaminating)(flavin-containing), EC 1.4.3.4
   H(+) + NH4(+) + 4-acetamidobutanal + hydrogen peroxide ⇌ H(+) + N-acetylputrescinium + H2O + dioxygen  (intracellular)
   Genes: HMPREF0675_3297

23. L-Arginine,NADPH:oxygen oxidoreductase (nitric-oxide-forming), EC 1.14.13.165, 1.14.13.39
   4 H2O + 2 L-citrulline zwitterion + 2 nitric oxide + 3 NADP(+) ⇌ H(+) + 4 dioxygen + 3 NADPH + 2 L-argininium(1+)  (intracellular)
   Genes: HMPREF0675_3644

24. L-Arginine iminohydrolase, EC 3.5.3.15, 3.5.3.6
   H2O + L-argininium(1+) ⇌ NH4(+) + L-citrulline zwitterion  (intracellular)
   Genes: HMPREF0675_3644 or MetaCyc_GHRZ_637_MONOMER

25. L-Glutamine amidohydrolase, EC 1.4.1.13, 1.4.7.1, 3.5.1.2, 3.5.1.38, 4.3.3.6, 6.3.5.4, 6.3.5.5
   H2O + L-glutamine zwitterion ⇌ NH4(+) + L-glutamate  (intracellular)
   Genes: HMPREF0675_3731 or HMPREF0675_3740 or MetaCyc_GHRZ_1048_MONOMER or MetaCyc_GHRZ_1049_MONOMER or MetaCyc_GHRZ_1186_MONOMER or MetaCyc_GHRZ_1187_MONOMER

26. L-Glutamate 5-semialdehyde:NAD+ oxidoreductase, EC 1.5.1.12
   H2O + L-glutamic 5-semialdehyde zwitterion + NAD(+) ⇌ 2 H(+) + NADH(2-) + L-glutamate  (intracellular)
   Genes: HMPREF0675_3686

27. ATP:L-glutamate 5-phosphotransferase, EC 2.7.2.11
   ATP + L-glutamate ⇌ L-gamma-glutamyl phosphate(2-) + ADP  (intracellular)
   Genes: HMPREF0675_3898 or MetaCyc_GHRZ_890_MONOMER

28. L-glutamate-5-semialdehyde:NADP+ 5-oxidoreductase (phosphorylating), EC 1.2.1.41
   H(+) + L-gamma-glutamyl phosphate(2-) + NADPH ⇌ L-glutamic 5-semialdehyde zwitterion + NADP(+) + phosphate  (intracellular)
   Genes: HMPREF0675_3899 or MetaCyc_GHRZ_891_MONOMER

29. R03314
   H(+) + H2O + (S)-1-pyrroline-5-carboxylate ⇌ L-glutamic 5-semialdehyde zwitterion  (intracellular)

30. L-Proline:NADP+ 5-oxidoreductase, EC 1.5.1.2
   2 H(+) + (S)-1-pyrroline-5-carboxylate + NADPH ⇌ L-proline + NADP(+)  (intracellular)
   Genes: HMPREF0675_3361 or HMPREF0675_3358 or HMPREF0675_3686 or MetaCyc_GHRZ_359_MONOMER

31. trans-4-Hydroxy-L-proline:NADP+ 5-oxidoreductase, EC 1.5.1.12, 1.5.1.2
   H(+) + H(+) + NADPH + 1-pyrroline-3-hydroxy-5-carboxylate ⇌ NADP(+) + trans-4-hydroxy-L-proline zwitterion  (intracellular)
   Genes: HMPREF0675_3361

32. trans-4-Hydroxy-L-proline:NAD+ 5-oxidoreductase, EC 1.5.1.12, 1.5.1.2
   H(+) + H(+) + NADH(2-) + 1-pyrroline-3-hydroxy-5-carboxylate ⇌ NAD(+) + trans-4-hydroxy-L-proline zwitterion  (intracellular)
   Genes: HMPREF0675_3361

33. trans-4-Hydroxy-L-proline:(acceptor) oxidoreductase, EC 1.5.-.-, 1.5.1.12, 1.5.99.8
   H(+) + FADH2 + 1-pyrroline-3-hydroxy-5-carboxylate ⇌ trans-4-hydroxy-L-proline zwitterion + FAD  (intracellular)
   Genes: HMPREF0675_3361

34. L-Proline:NAD+ 5-oxidoreductase, EC 1.5.1.2, 1.5.99.8
   H(+) + H(+) + NADH(2-) + (S)-1-pyrroline-5-carboxylate ⇌ L-proline + NAD(+)  (intracellular)
   Genes: HMPREF0675_3361 or HMPREF0675_3358 or HMPREF0675_3686

35. L-1-Pyrroline-3-hydroxy-5-carboxylate:NAD+ oxidoreductase, EC 1.5.1.-, 1.5.1.12
   2 H2O + NAD(+) + 1-pyrroline-3-hydroxy-5-carboxylate ⇌ H(+) + NADH(2-) + 4-hydroxy-L-glutamate(1-)  (intracellular)
   Genes: HMPREF0675_3686

36. L-1-Pyrroline-3-hydroxy-5-carboxylate:NADP+ oxidoreductase, EC 1.5.1.12
   2 H2O + NADP(+) + 1-pyrroline-3-hydroxy-5-carboxylate ⇌ H(+) + 4-hydroxy-L-glutamate(1-) + NADPH  (intracellular)
   Genes: HMPREF0675_3686

37. L-erythro-4-Hydroxyglutamate:NAD+ oxidoreductase, EC 1.5.1.12, 1.5.99.8
   H2O + L-4-hydroxyglutamate semialdehyde + NAD(+) ⇌ 2 H(+) + NADH(2-) + 4-hydroxy-L-glutamate(1-)  (intracellular)
   Genes: HMPREF0675_3686 or HMPREF0675_3358

38. L-proline:(acceptor) oxidoreductase, EC 1.5.99.8
   H(+) + AH2 + (S)-1-pyrroline-5-carboxylate ⇌ L-proline + an oxidized electron acceptor  (intracellular)
   Genes: HMPREF0675_3358 or HMPREF0675_3686 or HMPREF0675_3361 or MetaCyc_GHRZ_356_MONOMER or MetaCyc_GHRZ_678_MONOMER

39. R00135, EC 3.4.11.5
   H2O + a peptide ⇌ L-proline + a peptide  (intracellular)
   Genes: HMPREF0675_3989

40. ATP:N-acetyl-L-glutamate 5-phosphotransferase, EC 2.7.2.8
   ATP + N-acetyl-L-glutamate(2-) ⇌ N-acetyl-L-gamma-glutamyl phosphate(3-) + ADP  (intracellular)
   Genes: HMPREF0675_4393 or MetaCyc_GHRZ_1382_MONOMER

41. D-4-Hydroxy-2-oxoglutarate glyoxylate-lyase, EC 4.1.1.3, 4.1.2.14, 4.1.3.16
   pyruvate + glyoxylate ⇌ D-4-hydroxy-2-oxoglutarate  (intracellular)
   Genes: HMPREF0675_5073 or HMPREF0675_3412 or HMPREF0675_5194

Genes: HMPREF0675_3646, MetaCyc_GHRZ_639_MONOMER, HMPREF0675_5270, MetaCyc_GHRZ_2249_MONOMER, HMPREF0675_4391, MetaCyc_GHRZ_1380_MONOMER, HMPREF0675_4368, HMPREF0675_4580, HMPREF0675_4196, HMPREF0675_4197, MetaCyc_GHRZ_1358_MONOMER, MetaCyc_GHRZ_1186_MONOMER, MetaCyc_GHRZ_1187_MONOMER, MetaCyc_GHRZ_1567_MONOMER, HMPREF0675_3731, HMPREF0675_3740, MetaCyc_GHRZ_723_MONOMER, MetaCyc_GHRZ_731_MONOMER, HMPREF0675_3686, MetaCyc_GHRZ_678_MONOMER, HMPREF0675_3699, HMPREF0675_3645, MetaCyc_GHRZ_2168_MONOMER, MetaCyc_GHRZ_638_MONOMER, HMPREF0675_4394, MetaCyc_GHRZ_1383_MONOMER, HMPREF0675_4393, MetaCyc_GHRZ_1382_MONOMER, HMPREF0675_4395, MetaCyc_GHRZ_1384_MONOMER, HMPREF0675_4392, MetaCyc_GHRZ_1381_MONOMER, HMPREF0675_3361, HMPREF0675_3358, MetaCyc_GHRZ_359_MONOMER, MetaCyc_GHRZ_356_MONOMER, HMPREF0675_3989, HMPREF0675_5073, HMPREF0675_3412, HMPREF0675_5194, HMPREF0675_5120, MetaCyc_GHRZ_2104_MONOMER, HMPREF0675_3898, MetaCyc_GHRZ_890_MONOMER, HMPREF0675_3899, MetaCyc_GHRZ_891_MONOMER, HMPREF0675_3297, HMPREF0675_3644, MetaCyc_GHRZ_637_MONOMER, MetaCyc_GHRZ_1048_MONOMER, MetaCyc_GHRZ_1049_MONOMER, MetaCyc_GHRZ_328_MONOMER